# Cyanoamino acid metabolism - Mesorhizobium sp. AaZ16
KEGG pathway meaa00460
Organism: Mesorhizobium sp. AaZ16 (Prokaryotes > Bacteria > Alphaproteobacteria > Mesorhizobium)
Derived from the reference map by orthology, which does not show that the pathway is active here.
Class: Metabolism > Metabolism of other amino acids

Reactions:
  3-Cyano-L-alanine => gamma-Glutamyl-beta-cyanoalanine. 3-Cyano-L-alanine + L-Glutamate <=> gamma-Glutamyl-beta-cyanoalanine + H2O (R03970, EC 2.3.2.2). Catalysed by gamma-glutamyltranspeptidase / glutathione hydrolase: ggt (ACG873_14895), ACG873_20070, ACG873_31870.
  3-Aminopropiononitrile => gamma-Glutamyl-beta-aminopropiononitrile. 3-Aminopropiononitrile + L-Glutamate <=> gamma-Glutamyl-beta-aminopropiononitrile + H2O (R03971, EC 2.3.2.2). Catalysed by gamma-glutamyltranspeptidase / glutathione hydrolase: ggt, ACG873_20070, ACG873_31870.
  Glycine <=> L-Serine. 5,10-Methylenetetrahydrofolate + Glycine + H2O <=> Tetrahydrofolate + L-Serine (R00945, EC 2.1.2.1). Catalysed by glycine hydroxymethyltransferase: glyA (ACG873_08500), glyA (ACG873_32430).
